B_fragilis_HM_714 (behzadk/ParaGEM): Butanoate metabolism
Organism: an organism or community that the file does not name
3 reactions and 3 genes.
The model file names no subsystems; reactions are grouped by the subsystem or pathway that their identifiers have in BiGG, VMH, KEGG or MetaCyc, so a group may be only a fragment of its pathway.

1. Butyrate kinase (BUTKr), EC 2.7.2.7
   ATP + Butyrate (n-C4:0) => ADP + Butanoyl phosphate  (cytosol)
   Genes: EIY93250_1

2. Phosphate butyryltransferase (PBUTT), EC 2.3.1.19
   Butanoyl-CoA + Phosphate <=> CoA + Butanoyl phosphate  (cytosol)
   Genes: EIY93251_1

3. HCO3 equilibration reaction (HCO3E), EC 4.2.1.1
   CO2 + H2O <=> H+ + Bicarbonate  (cytosol)
   Genes: EIY97603_1 (can also be spontaneous)